One subsystem of 523796.83 (emmamglass/PATHGENN), a genome-scale metabolic model of Staphylococcus aureus subsp. aureus ST398: 7 reactions and 13 genes.
The model file names no subsystems; reactions are grouped by the subsystem or pathway that their identifiers have in BiGG, VMH, KEGG or MetaCyc, so a group may be only a fragment of its pathway.
Gene identifiers with a prefix, such as reh:H16_B1699, appear to be sequence matches in KEGG and can belong to other species.

- 1-Alcohol + NAD ⇌ NADH + H+ + RCHO in the cytosol. primary_alcohol:NAD+ oxidoreductase (EC 1.1.1.1, 1.1.1.71), encoded by reh:H16_B1699 or sau:SA0143 or bals:HWV54_06770 or sud:ST398NM01_0686.
- H2O + NAD + RCHO ⇌ Fatty acid + NADH + 2 H+ in the cytosol. Aldehyde:NAD+ oxidoreductase (EC 1.2.1.3, 1.2.1.5), encoded by sud:ST398NM01_0181 or sar:SAR2013 or sud:ST398NM01_2164.
- 2 Acetyl-CoA ⇌ CoA + Acetoacetyl-CoA in the cytosol. Acetyl-Coa C-Acyltransferase, Putative / 3-Ketoacyl-Coa Thiolase, Putative (EC 2.3.1.9), encoded by sud:ST398NM01_0434 or sug:SAPIG0650.
- (S)-3-Hydroxybutyryl-CoA + NAD ⇌ Acetoacetyl-CoA + NADH + H+ in the cytosol. Long-Chain-3-Hydroxyacyl-Coa Dehydrogenase (EC 1.1.1.211, 1.1.1.35), encoded by sud:ST398NM01_0242.
- FAD + Butyryl-CoA ⇌ Crotonyl-CoA + FADH2 in the cytosol. Butanoyl-CoA:oxygen 2-oxidoreductase (EC 1.3.3.6, 1.3.8.1, 1.3.99.-), encoded by csh:Closa_3930.
- Crotonyl-CoA + H2O ⇌ (S)-3-Hydroxybutyryl-CoA in the cytosol. Probable Enoyl-Coa Hydratase/Isomerase (EC 4.2.1.-, 4.2.1.17, 4.2.1.55), encoded by dex:HWD60_13890.
- FAD + H+ + Glutaryl-CoA ⇌ CO2 + Crotonyl-CoA + FADH2 in the cytosol. Glutaryl-CoA:(acceptor) 2,3-oxidoreductase (decarboxylating) (EC 1.3.99.7), encoded by sas:SAS0209.

Genes: sud:ST398NM01_0242, dex:HWD60_13890, reh:H16_B1699, sau:SA0143, bals:HWV54_06770, sud:ST398NM01_0686, sud:ST398NM01_0181, sar:SAR2013, sud:ST398NM01_2164, sud:ST398NM01_0434, sug:SAPIG0650, csh:Closa_3930, sas:SAS0209

Subsystem: Fatty Acid Degradation